One subsystem of Enterobacter-Hormaechei (paromita98/RECONSTRUCTION-OF-GENOME-SCALE-METABOLIC-MODEL), a genome-scale metabolic model of Enterobacter hormaechei: 33 reactions and 11 genes.

- H2O + NAD + L-Glutamate <-> H+ + NH3 + NADH + 2-Oxoglutarate in the cytosol. L-Glutamate:NAD+ oxidoreductase (deaminating) (EC 1.4.1.3), encoded by NZ_CP035385_1_1906406_1905066.
- NAD + (S)-2-Hydroxyglutarate <-> H+ + NADH + 2-Oxoglutarate in the cytosol. (S)-alpha-hydroxyglutarate dehydrogenase (EC 1.1.1.399), encoded by NZ_CP035385_1_3855598_3854369.
- NAD + 2-Hydroxyglutarate <-> H+ + NADH + 2-Oxoglutarate in the cytosol. rxn11732 (EC 1.1.1.399), encoded by NZ_CP035385_1_3855598_3854369.
- NAD + (R)-2-Hydroxyglutarate <-> H+ + NADH + 2-Oxoglutarate in the cytosol. KETOGLUTREDUCT-RXN (EC 1.1.1.399), encoded by NZ_CP035385_1_3855598_3854369.
- NAD + (S)-3-Hydroxybutyryl-CoA <-> H+ + NADH + Acetoacetyl-CoA in the cytosol. (S)-3-Hydroxybutanoyl-CoA:NAD+ oxidoreductase (EC 1.1.1.35), encoded by NZ_CP035385_1_3338516_3336381 or NZ_CP035385_1_4609742_4611928.
- 2 Acetyl-CoA <-> CoA + Acetoacetyl-CoA in the cytosol. Acetyl-CoA:acetyl-CoA C-acetyltransferase (EC 2.3.1.16, 2.3.1.9), encoded by NZ_CP035385_1_2227434_2228636 or NZ_CP035385_1_3339826_3338519 or NZ_CP035385_1_3798808_3797645 or NZ_CP035385_1_45857_47017 or NZ_CP035385_1_4611941_4613101.
- Acetate + Acetoacetyl-CoA <-> Acetyl-CoA + Acetoacetate in the cytosol. Acetoacetyl-CoA:acetate CoA-transferase (EC 2.8.3.8), no gene assigned.
- Acetyl-CoA + Butyryl-CoA <-> CoA + 3-Oxohexanoyl-CoA in the cytosol. butanoyl-CoA:acetyl-CoA C-butanoyltransferase (EC 2.3.1.16, 2.3.1.9), encoded by NZ_CP035385_1_2227437_2228636 or NZ_CP035385_1_3798799_3797633.
- NAD + (S)-Hydroxyhexanoyl-CoA <-> H+ + NADH + 3-Oxohexanoyl-CoA in the cytosol. (S)-Hydroxyhexanoyl-CoA:NAD+ oxidoreductase (EC 1.1.1.35), encoded by NZ_CP035385_1_3338516_3336381 or NZ_CP035385_1_4609742_4611928.
- Acetate + Butyryl-CoA <-> Acetyl-CoA + Butyrate in the cytosol. Butanoyl-CoA:acetate CoA-transferase (EC 2.8.3.8), no gene assigned.
- H+ + Acetyl-CoA + 3-Hydroxy-5-oxohexanoate <-> Acetate + 3-Hydroxy-5-oxohexanoyl-CoA in the cytosol. 3-hydroxy-5-oxohexanoyl-CoA:acetate CoA-transferase (EC 2.8.3.8), no gene assigned.
- Acetate + Acyl-CoA -> H+ + Acetyl-CoA + Alkanate in the cytosol. Acyl-CoA:acetate CoA-transferase (EC 2.8.3.8), no gene assigned.
- Acetyl-CoA + Hexanoate <-> Acetate + Hexanoyl-CoA in the cytosol. Acetyl-CoA:hexanoate-CoA transferase (EC 2.8.3.8), no gene assigned.
- (S)-3-Hydroxybutyryl-CoA <-> H2O + Crotonyl-CoA in the cytosol. (S)-3-Hydroxybutanoyl-CoA hydro-lyase (EC 4.2.1.150), no gene assigned.
- (R)-3-Hydroxybutanoyl-CoA <-> H2O + Crotonyl-CoA in the cytosol. (3R)-3-Hydroxybutanoyl-CoA hydro-lyase (EC 4.2.1.150), no gene assigned.
- H2O + H+ + Crotonyl-CoA <-> 3-Hydroxybutanoyl-CoA in the cytosol. rxn03874 (EC 4.2.1.150), no gene assigned.
- NAD + (S)-3-Hydroxyhexadecanoyl-CoA <-> H+ + NADH + 3-Oxopalmitoyl-CoA in the cytosol. (S)-3-Hydroxyhexadecanoyl-CoA:NAD+ oxidoreductase (EC 1.1.1.35), encoded by NZ_CP035385_1_3338516_3336381 or NZ_CP035385_1_4609742_4611928.
- NAD + (S)-3-Hydroxydodecanoyl-CoA <-> H+ + NADH + 3-Oxododecanoyl-CoA in the cytosol. (S)-3-Hydroxydodecanoyl-CoA:NAD+ oxidoreductase (EC 1.1.1.35), encoded by NZ_CP035385_1_3338516_3336381 or NZ_CP035385_1_4609742_4611928.
- NAD + (S)-Hydroxydecanoyl-CoA <-> H+ + NADH + 3-Oxodecanoyl-CoA in the cytosol. (S)-Hydroxydecanoyl-CoA:NAD+ oxidoreductase (EC 1.1.1.35), encoded by NZ_CP035385_1_3338516_3336381 or NZ_CP035385_1_4609742_4611928.
- NAD + (S)-Hydroxyoctanoyl-CoA <-> H+ + NADH + 3-Oxooctanoyl-CoA in the cytosol. (S)-Hydroxyoctanoyl-CoA:NAD+ oxidoreductase (EC 1.1.1.35), encoded by NZ_CP035385_1_3338516_3336381 or NZ_CP035385_1_4609742_4611928.
- NAD + 3alpha,7alpha,24-Trihydroxy-5beta-cholestanoyl-CoA <-> H+ + NADH + 3alpha,7alpha-Dihydroxy-5beta-24-oxocholestanoyl-CoA in the cytosol. 3alpha,7alpha,24-trihydroxy-5beta-cholestanoyl-CoA:NAD+ oxidoreductase (EC 1.1.1.35), encoded by NZ_CP035385_1_3338516_3336381 or NZ_CP035385_1_4609742_4611928.
- NAD + 3alpha,7alpha,12alpha,24-Tetrahydroxy-5beta-cholestanoyl-CoA <-> H+ + NADH + 3alpha,7alpha,12alpha-Trihydroxy-5beta-24-oxocholestanoyl-CoA in the cytosol. 3alpha,7alpha,12alpha,24-tetrahydroxy-5beta-cholestanoyl-CoA:NAD+ oxidoreductase (EC 1.1.1.35), encoded by NZ_CP035385_1_3338516_3336381 or NZ_CP035385_1_4609742_4611928.
- NAD + (24R,25R)-3alpha,7alpha,12alpha,24-Tetrahydroxy-5beta-cholestan-26- oyl-CoA <-> H+ + NADH + 3alpha,7alpha,12alpha-Trihydroxy-5beta-24-oxocholestanoyl-CoA in the cytosol. 3alpha,7alpha,12alpha,24-tetrahydroxy-5beta-cholestanoyl-CoA:NAD+ oxidoreductase (EC 1.1.1.35), encoded by NZ_CP035385_1_3338516_3336381 or NZ_CP035385_1_4609742_4611928.
- NAD + (Hydroxymethylphenyl)succinyl-CoA <-> H+ + NADH + Benzoylsuccinyl-CoA in the cytosol. (3S)-3-Hydroxyacyl-CoA:NAD+ oxidoreductase (EC 1.1.1.35), encoded by NZ_CP035385_1_3338516_3336381 or NZ_CP035385_1_4609742_4611928.
- H+ + NADH + 3-Oxoadipyl-CoA -> NAD + (3S)-3-Hydroxyadipyl-CoA in the cytosol. (S)-3-hydroxyacyl-CoA:NAD+ oxidoreductase (EC 1.1.1.35), encoded by NZ_CP035385_1_3338516_3336381 or NZ_CP035385_1_4609742_4611928.
- NAD + (S)-3-Hydroxyacyl-CoA <-> H+ + NADH + 3-Oxoacyl-CoA in the cytosol. (3S)-3-Hydroxyacyl-CoA:NAD+ oxidoreductase (EC 1.1.1.35), encoded by NZ_CP035385_1_3338516_3336381 or NZ_CP035385_1_4609742_4611928.
- H+ + NADH + 3-Oxotetradecanoyl-CoA -> NAD + (S)-3-Hydroxytetradecanoyl-CoA in the cytosol. (S)-3-Hydroxytetradecanoyl-CoA:NAD+ oxidoreductase (EC 1.1.1.35), encoded by NZ_CP035385_1_3338516_3336381 or NZ_CP035385_1_4609742_4611928.
- NAD + 3-Hydroxy-OPC8-CoA <-> H+ + NADH + 3-Oxo-OPC8-CoA in the cytosol. rxn07680 (EC 1.1.1.35), encoded by NZ_CP035385_1_3338516_3336381 or NZ_CP035385_1_4609742_4611928.
- NAD + 3-Hydroxy-OPC6-CoA <-> H+ + NADH + 3-Oxo-OPC6-CoA in the cytosol. rxn07684 (EC 1.1.1.35), encoded by NZ_CP035385_1_3338516_3336381 or NZ_CP035385_1_4609742_4611928.
- NAD + 3-Hydroxy-OPC4-CoA <-> H+ + NADH + 3-Oxo-OPC4-CoA in the cytosol. rxn07688 (EC 1.1.1.35), encoded by NZ_CP035385_1_3338516_3336381 or NZ_CP035385_1_4609742_4611928.
- NAD + 3-Hydroxy-5-methylhex-4-enoyl-CoA <-> H+ + NADH + 5-Methyl-3-oxo-4-hexenoyl-CoA in the cytosol. 3-hydroxy-5-methylhex-4-enoyl-CoA:NAD+ oxidoreductase (EC 1.1.1.35), encoded by NZ_CP035385_1_3338516_3336381 or NZ_CP035385_1_4609742_4611928.
- NAD + (S)-3-Hydroxyoctadecanoyl-CoA -> H+ + NADH + 3-Oxostearoyl-CoA in the cytosol. 3-hydroxyacyl-CoA dehydrogenase (3-oxooctadecanoyl-CoA) (EC 1.1.1.35), encoded by NZ_CP035385_1_3338516_3336381 or NZ_CP035385_1_4609742_4611928.
- NAD + (2R)-3-hydroxy-2-methylpropanoate <-> H+ + NADH + (2S)-2-methyl-3-oxopropanoate in the cytosol. 3-Hydroxy-2-methylpropanoate:NAD+ oxidoreductase (EC 1.1.1.35), encoded by NZ_CP035385_1_3338516_3336381 or NZ_CP035385_1_4609742_4611928.

Subsystem: L-glutamate degradation V (via hydroxyglutarate)